Cardiolipin synthase (CRLS1, UniProt Q9UJA2) (part 42 of 108)

Organism: Homo sapiens

Reactions catalysed:
PG(a-13:0/i-19:0) + CDP-DG(i-14:0/i-24:0) => CL(a-13:0/i-19:0/i-14:0/i-24:0) + Cytidine monophosphate
PG(a-13:0/i-19:0) + CDP-DG(i-15:0/18:2(9Z,11Z)) => CL(a-13:0/i-19:0/i-15:0/18:2(9Z,11Z)) + Cytidine monophosphate
PG(a-13:0/i-19:0) + CDP-DG(i-15:0/a-13:0) => CL(a-13:0/i-19:0/i-15:0/a-13:0) + Cytidine monophosphate
PG(a-13:0/i-19:0) + CDP-DG(i-15:0/a-15:0) => CL(a-13:0/i-19:0/i-15:0/a-15:0) + Cytidine monophosphate
PG(a-13:0/i-19:0) + CDP-DG(i-15:0/a-17:0) => CL(a-13:0/i-19:0/i-15:0/a-17:0) + Cytidine monophosphate
PG(a-13:0/i-19:0) + CDP-DG(i-15:0/a-21:0) => CL(a-13:0/i-19:0/i-15:0/a-21:0) + Cytidine monophosphate
PG(a-13:0/i-19:0) + CDP-DG(i-15:0/a-25:0) => CL(a-13:0/i-19:0/i-15:0/a-25:0) + Cytidine monophosphate
PG(a-13:0/i-19:0) + CDP-DG(i-15:0/i-12:0) => CL(a-13:0/i-19:0/i-15:0/i-12:0) + Cytidine monophosphate
PG(a-13:0/i-19:0) + CDP-DG(i-15:0/i-13:0) => CL(a-13:0/i-19:0/i-15:0/i-13:0) + Cytidine monophosphate
PG(a-13:0/i-19:0) + CDP-DG(i-15:0/i-14:0) => CL(a-13:0/i-19:0/i-15:0/i-14:0) + Cytidine monophosphate
PG(a-13:0/i-19:0) + CDP-DG(i-15:0/i-15:0) => CL(a-13:0/i-19:0/i-15:0/i-15:0) + Cytidine monophosphate
PG(a-13:0/i-19:0) + CDP-DG(i-15:0/i-16:0) => CL(a-13:0/i-19:0/i-15:0/i-16:0) + Cytidine monophosphate
PG(a-13:0/i-19:0) + CDP-DG(i-15:0/i-18:0) => CL(a-13:0/i-19:0/i-15:0/i-18:0) + Cytidine monophosphate
PG(a-13:0/i-19:0) + CDP-DG(i-15:0/i-19:0) => CL(a-13:0/i-19:0/i-15:0/i-19:0) + Cytidine monophosphate
PG(a-13:0/i-19:0) + CDP-DG(i-15:0/i-20:0) => CL(a-13:0/i-19:0/i-15:0/i-20:0) + Cytidine monophosphate
PG(a-13:0/i-19:0) + CDP-DG(i-15:0/i-21:0) => CL(a-13:0/i-19:0/i-15:0/i-21:0) + Cytidine monophosphate
PG(a-13:0/i-19:0) + CDP-DG(i-15:0/i-22:0) => CL(a-13:0/i-19:0/i-15:0/i-22:0) + Cytidine monophosphate
PG(a-13:0/i-19:0) + CDP-DG(i-15:0/i-24:0) => CL(a-13:0/i-19:0/i-15:0/i-24:0) + Cytidine monophosphate
PG(a-13:0/i-19:0) + CDP-DG(i-16:0/18:2(9Z,11Z)) => CL(a-13:0/i-19:0/i-16:0/18:2(9Z,11Z)) + Cytidine monophosphate
PG(a-13:0/i-19:0) + CDP-DG(i-16:0/a-13:0) => CL(a-13:0/i-19:0/i-16:0/a-13:0) + Cytidine monophosphate
PG(a-13:0/i-19:0) + CDP-DG(i-16:0/a-15:0) => CL(a-13:0/i-19:0/i-16:0/a-15:0) + Cytidine monophosphate
PG(a-13:0/i-19:0) + CDP-DG(i-16:0/a-17:0) => CL(a-13:0/i-19:0/i-16:0/a-17:0) + Cytidine monophosphate
PG(a-13:0/i-19:0) + CDP-DG(i-16:0/a-21:0) => CL(a-13:0/i-19:0/i-16:0/a-21:0) + Cytidine monophosphate
PG(a-13:0/i-19:0) + CDP-DG(i-16:0/a-25:0) => CL(a-13:0/i-19:0/i-16:0/a-25:0) + Cytidine monophosphate
PG(a-13:0/i-19:0) + CDP-DG(i-16:0/i-12:0) => CL(a-13:0/i-19:0/i-16:0/i-12:0) + Cytidine monophosphate
PG(a-13:0/i-19:0) + CDP-DG(i-16:0/i-13:0) => CL(a-13:0/i-19:0/i-16:0/i-13:0) + Cytidine monophosphate
PG(a-13:0/i-19:0) + CDP-DG(i-16:0/i-14:0) => CL(a-13:0/i-19:0/i-16:0/i-14:0) + Cytidine monophosphate
PG(a-13:0/i-19:0) + CDP-DG(i-16:0/i-15:0) => CL(a-13:0/i-19:0/i-16:0/i-15:0) + Cytidine monophosphate
PG(a-13:0/i-19:0) + CDP-DG(i-16:0/i-16:0) => CL(a-13:0/i-19:0/i-16:0/i-16:0) + Cytidine monophosphate
PG(a-13:0/i-19:0) + CDP-DG(i-16:0/i-17:0) => CL(a-13:0/i-19:0/i-16:0/i-17:0) + Cytidine monophosphate
PG(a-13:0/i-19:0) + CDP-DG(i-16:0/i-18:0) => CL(a-13:0/i-19:0/i-16:0/i-18:0) + Cytidine monophosphate
PG(a-13:0/i-19:0) + CDP-DG(i-16:0/i-19:0) => CL(a-13:0/i-19:0/i-16:0/i-19:0) + Cytidine monophosphate
PG(a-13:0/i-19:0) + CDP-DG(i-16:0/i-20:0) => CL(a-13:0/i-19:0/i-16:0/i-20:0) + Cytidine monophosphate
PG(a-13:0/i-19:0) + CDP-DG(i-16:0/i-21:0) => CL(a-13:0/i-19:0/i-16:0/i-21:0) + Cytidine monophosphate
PG(a-13:0/i-19:0) + CDP-DG(i-16:0/i-22:0) => CL(a-13:0/i-19:0/i-16:0/i-22:0) + Cytidine monophosphate
PG(a-13:0/i-19:0) + CDP-DG(i-16:0/i-24:0) => CL(a-13:0/i-19:0/i-16:0/i-24:0) + Cytidine monophosphate
PG(a-13:0/i-19:0) + CDP-DG(i-17:0/18:2(9Z,11Z)) => CL(a-13:0/i-19:0/i-17:0/18:2(9Z,11Z)) + Cytidine monophosphate
PG(a-13:0/i-19:0) + CDP-DG(i-17:0/a-13:0) => CL(a-13:0/i-19:0/i-17:0/a-13:0) + Cytidine monophosphate
PG(a-13:0/i-19:0) + CDP-DG(i-17:0/a-15:0) => CL(a-13:0/i-19:0/i-17:0/a-15:0) + Cytidine monophosphate
PG(a-13:0/i-19:0) + CDP-DG(i-17:0/a-17:0) => CL(a-13:0/i-19:0/i-17:0/a-17:0) + Cytidine monophosphate
PG(a-13:0/i-19:0) + CDP-DG(i-17:0/a-21:0) => CL(a-13:0/i-19:0/i-17:0/a-21:0) + Cytidine monophosphate
PG(a-13:0/i-19:0) + CDP-DG(i-17:0/a-25:0) => CL(a-13:0/i-19:0/i-17:0/a-25:0) + Cytidine monophosphate
PG(a-13:0/i-19:0) + CDP-DG(i-17:0/i-12:0) => CL(a-13:0/i-19:0/i-17:0/i-12:0) + Cytidine monophosphate
PG(a-13:0/i-19:0) + CDP-DG(i-17:0/i-13:0) => CL(a-13:0/i-19:0/i-17:0/i-13:0) + Cytidine monophosphate
PG(a-13:0/i-19:0) + CDP-DG(i-17:0/i-14:0) => CL(a-13:0/i-19:0/i-17:0/i-14:0) + Cytidine monophosphate
PG(a-13:0/i-19:0) + CDP-DG(i-17:0/i-15:0) => CL(a-13:0/i-19:0/i-17:0/i-15:0) + Cytidine monophosphate
PG(a-13:0/i-19:0) + CDP-DG(i-17:0/i-16:0) => CL(a-13:0/i-19:0/i-17:0/i-16:0) + Cytidine monophosphate
PG(a-13:0/i-19:0) + CDP-DG(i-17:0/i-17:0) => CL(a-13:0/i-19:0/i-17:0/i-17:0) + Cytidine monophosphate
PG(a-13:0/i-19:0) + CDP-DG(i-17:0/i-18:0) => CL(a-13:0/i-19:0/i-17:0/i-18:0) + Cytidine monophosphate
PG(a-13:0/i-19:0) + CDP-DG(i-17:0/i-19:0) => CL(a-13:0/i-19:0/i-17:0/i-19:0) + Cytidine monophosphate
PG(a-13:0/i-19:0) + CDP-DG(i-17:0/i-20:0) => CL(a-13:0/i-19:0/i-17:0/i-20:0) + Cytidine monophosphate
PG(a-13:0/i-19:0) + CDP-DG(i-17:0/i-21:0) => CL(a-13:0/i-19:0/i-17:0/i-21:0) + Cytidine monophosphate
PG(a-13:0/i-19:0) + CDP-DG(i-17:0/i-22:0) => CL(a-13:0/i-19:0/i-17:0/i-22:0) + Cytidine monophosphate
PG(a-13:0/i-19:0) + CDP-DG(i-17:0/i-24:0) => CL(a-13:0/i-19:0/i-17:0/i-24:0) + Cytidine monophosphate
PG(a-13:0/i-19:0) + CDP-DG(i-18:0/18:2(9Z,11Z)) => CL(a-13:0/i-19:0/i-18:0/18:2(9Z,11Z)) + Cytidine monophosphate
PG(a-13:0/i-19:0) + CDP-DG(i-18:0/a-13:0) => CL(a-13:0/i-19:0/i-18:0/a-13:0) + Cytidine monophosphate
PG(a-13:0/i-19:0) + CDP-DG(i-18:0/a-15:0) => CL(a-13:0/i-19:0/i-18:0/a-15:0) + Cytidine monophosphate
PG(a-13:0/i-19:0) + CDP-DG(i-18:0/a-17:0) => CL(a-13:0/i-19:0/i-18:0/a-17:0) + Cytidine monophosphate
PG(a-13:0/i-19:0) + CDP-DG(i-18:0/a-21:0) => CL(a-13:0/i-19:0/i-18:0/a-21:0) + Cytidine monophosphate
PG(a-13:0/i-19:0) + CDP-DG(i-18:0/a-25:0) => CL(a-13:0/i-19:0/i-18:0/a-25:0) + Cytidine monophosphate
PG(a-13:0/i-19:0) + CDP-DG(i-18:0/i-12:0) => CL(a-13:0/i-19:0/i-18:0/i-12:0) + Cytidine monophosphate
PG(a-13:0/i-19:0) + CDP-DG(i-18:0/i-13:0) => CL(a-13:0/i-19:0/i-18:0/i-13:0) + Cytidine monophosphate
PG(a-13:0/i-19:0) + CDP-DG(i-18:0/i-14:0) => CL(a-13:0/i-19:0/i-18:0/i-14:0) + Cytidine monophosphate
PG(a-13:0/i-19:0) + CDP-DG(i-18:0/i-15:0) => CL(a-13:0/i-19:0/i-18:0/i-15:0) + Cytidine monophosphate
PG(a-13:0/i-19:0) + CDP-DG(i-18:0/i-16:0) => CL(a-13:0/i-19:0/i-18:0/i-16:0) + Cytidine monophosphate
PG(a-13:0/i-19:0) + CDP-DG(i-18:0/i-17:0) => CL(a-13:0/i-19:0/i-18:0/i-17:0) + Cytidine monophosphate
PG(a-13:0/i-19:0) + CDP-DG(i-18:0/i-18:0) => CL(a-13:0/i-19:0/i-18:0/i-18:0) + Cytidine monophosphate
PG(a-13:0/i-19:0) + CDP-DG(i-18:0/i-19:0) => CL(a-13:0/i-19:0/i-18:0/i-19:0) + Cytidine monophosphate
PG(a-13:0/i-19:0) + CDP-DG(i-18:0/i-20:0) => CL(a-13:0/i-19:0/i-18:0/i-20:0) + Cytidine monophosphate
PG(a-13:0/i-19:0) + CDP-DG(i-18:0/i-21:0) => CL(a-13:0/i-19:0/i-18:0/i-21:0) + Cytidine monophosphate
PG(a-13:0/i-19:0) + CDP-DG(i-18:0/i-22:0) => CL(a-13:0/i-19:0/i-18:0/i-22:0) + Cytidine monophosphate
PG(a-13:0/i-19:0) + CDP-DG(i-18:0/i-24:0) => CL(a-13:0/i-19:0/i-18:0/i-24:0) + Cytidine monophosphate
PG(a-13:0/i-19:0) + CDP-DG(i-19:0/18:2(9Z,11Z)) => CL(a-13:0/i-19:0/i-19:0/18:2(9Z,11Z)) + Cytidine monophosphate
PG(a-13:0/i-19:0) + CDP-DG(i-19:0/a-13:0) => CL(a-13:0/i-19:0/i-19:0/a-13:0) + Cytidine monophosphate
PG(a-13:0/i-19:0) + CDP-DG(i-19:0/a-15:0) => CL(a-13:0/i-19:0/i-19:0/a-15:0) + Cytidine monophosphate
PG(a-13:0/i-19:0) + CDP-DG(i-19:0/a-17:0) => CL(a-13:0/i-19:0/i-19:0/a-17:0) + Cytidine monophosphate
PG(a-13:0/i-19:0) + CDP-DG(i-19:0/a-21:0) => CL(a-13:0/i-19:0/i-19:0/a-21:0) + Cytidine monophosphate
PG(a-13:0/i-19:0) + CDP-DG(i-19:0/a-25:0) => CL(a-13:0/i-19:0/i-19:0/a-25:0) + Cytidine monophosphate
PG(a-13:0/i-19:0) + CDP-DG(i-19:0/i-12:0) => CL(a-13:0/i-19:0/i-19:0/i-12:0) + Cytidine monophosphate
PG(a-13:0/i-19:0) + CDP-DG(i-19:0/i-13:0) => CL(a-13:0/i-19:0/i-19:0/i-13:0) + Cytidine monophosphate
PG(a-13:0/i-19:0) + CDP-DG(i-19:0/i-14:0) => CL(a-13:0/i-19:0/i-19:0/i-14:0) + Cytidine monophosphate
PG(a-13:0/i-19:0) + CDP-DG(i-19:0/i-15:0) => CL(a-13:0/i-19:0/i-19:0/i-15:0) + Cytidine monophosphate
PG(a-13:0/i-19:0) + CDP-DG(i-19:0/i-16:0) => CL(a-13:0/i-19:0/i-19:0/i-16:0) + Cytidine monophosphate
PG(a-13:0/i-19:0) + CDP-DG(i-19:0/i-17:0) => CL(a-13:0/i-19:0/i-19:0/i-17:0) + Cytidine monophosphate
PG(a-13:0/i-19:0) + CDP-DG(i-19:0/i-18:0) => CL(a-13:0/i-19:0/i-19:0/i-18:0) + Cytidine monophosphate
PG(a-13:0/i-19:0) + CDP-DG(i-19:0/i-19:0) => CL(a-13:0/i-19:0/i-19:0/i-19:0) + Cytidine monophosphate
PG(a-13:0/i-19:0) + CDP-DG(i-19:0/i-20:0) => CL(a-13:0/i-19:0/i-19:0/i-20:0) + Cytidine monophosphate
PG(a-13:0/i-19:0) + CDP-DG(i-19:0/i-21:0) => CL(a-13:0/i-19:0/i-19:0/i-21:0) + Cytidine monophosphate
PG(a-13:0/i-19:0) + CDP-DG(i-19:0/i-22:0) => CL(a-13:0/i-19:0/i-19:0/i-22:0) + Cytidine monophosphate
PG(a-13:0/i-19:0) + CDP-DG(i-19:0/i-24:0) => CL(a-13:0/i-19:0/i-19:0/i-24:0) + Cytidine monophosphate
PG(a-13:0/i-19:0) + CDP-DG(i-20:0/18:2(9Z,11Z)) => CL(a-13:0/i-19:0/i-20:0/18:2(9Z,11Z)) + Cytidine monophosphate
PG(a-13:0/i-19:0) + CDP-DG(i-20:0/a-13:0) => CL(a-13:0/i-19:0/i-20:0/a-13:0) + Cytidine monophosphate
PG(a-13:0/i-19:0) + CDP-DG(i-20:0/a-15:0) => CL(a-13:0/i-19:0/i-20:0/a-15:0) + Cytidine monophosphate
PG(a-13:0/i-19:0) + CDP-DG(i-20:0/a-17:0) => CL(a-13:0/i-19:0/i-20:0/a-17:0) + Cytidine monophosphate
PG(a-13:0/i-19:0) + CDP-DG(i-20:0/a-21:0) => CL(a-13:0/i-19:0/i-20:0/a-21:0) + Cytidine monophosphate
PG(a-13:0/i-19:0) + CDP-DG(i-20:0/a-25:0) => CL(a-13:0/i-19:0/i-20:0/a-25:0) + Cytidine monophosphate
PG(a-13:0/i-19:0) + CDP-DG(i-20:0/i-12:0) => CL(a-13:0/i-19:0/i-20:0/i-12:0) + Cytidine monophosphate
PG(a-13:0/i-19:0) + CDP-DG(i-20:0/i-13:0) => CL(a-13:0/i-19:0/i-20:0/i-13:0) + Cytidine monophosphate
PG(a-13:0/i-19:0) + CDP-DG(i-20:0/i-14:0) => CL(a-13:0/i-19:0/i-20:0/i-14:0) + Cytidine monophosphate
PG(a-13:0/i-19:0) + CDP-DG(i-20:0/i-15:0) => CL(a-13:0/i-19:0/i-20:0/i-15:0) + Cytidine monophosphate
PG(a-13:0/i-19:0) + CDP-DG(i-20:0/i-16:0) => CL(a-13:0/i-19:0/i-20:0/i-16:0) + Cytidine monophosphate
PG(a-13:0/i-19:0) + CDP-DG(i-20:0/i-17:0) => CL(a-13:0/i-19:0/i-20:0/i-17:0) + Cytidine monophosphate
PG(a-13:0/i-19:0) + CDP-DG(i-20:0/i-18:0) => CL(a-13:0/i-19:0/i-20:0/i-18:0) + Cytidine monophosphate
PG(a-13:0/i-19:0) + CDP-DG(i-20:0/i-19:0) => CL(a-13:0/i-19:0/i-20:0/i-19:0) + Cytidine monophosphate
PG(a-13:0/i-19:0) + CDP-DG(i-20:0/i-20:0) => CL(a-13:0/i-19:0/i-20:0/i-20:0) + Cytidine monophosphate
PG(a-13:0/i-19:0) + CDP-DG(i-20:0/i-21:0) => CL(a-13:0/i-19:0/i-20:0/i-21:0) + Cytidine monophosphate
PG(a-13:0/i-19:0) + CDP-DG(i-20:0/i-22:0) => CL(a-13:0/i-19:0/i-20:0/i-22:0) + Cytidine monophosphate
PG(a-13:0/i-19:0) + CDP-DG(i-20:0/i-24:0) => CL(a-13:0/i-19:0/i-20:0/i-24:0) + Cytidine monophosphate
PG(a-13:0/i-19:0) + CDP-DG(i-21:0/18:2(9Z,11Z)) => CL(a-13:0/i-19:0/i-21:0/18:2(9Z,11Z)) + Cytidine monophosphate
PG(a-13:0/i-19:0) + CDP-DG(i-21:0/a-13:0) => CL(a-13:0/i-19:0/i-21:0/a-13:0) + Cytidine monophosphate
PG(a-13:0/i-19:0) + CDP-DG(i-21:0/a-15:0) => CL(a-13:0/i-19:0/i-21:0/a-15:0) + Cytidine monophosphate
PG(a-13:0/i-19:0) + CDP-DG(i-21:0/a-17:0) => CL(a-13:0/i-19:0/i-21:0/a-17:0) + Cytidine monophosphate
PG(a-13:0/i-19:0) + CDP-DG(i-21:0/a-21:0) => CL(a-13:0/i-19:0/i-21:0/a-21:0) + Cytidine monophosphate
PG(a-13:0/i-19:0) + CDP-DG(i-21:0/a-25:0) => CL(a-13:0/i-19:0/i-21:0/a-25:0) + Cytidine monophosphate
PG(a-13:0/i-19:0) + CDP-DG(i-21:0/i-12:0) => CL(a-13:0/i-19:0/i-21:0/i-12:0) + Cytidine monophosphate
PG(a-13:0/i-19:0) + CDP-DG(i-21:0/i-13:0) => CL(a-13:0/i-19:0/i-21:0/i-13:0) + Cytidine monophosphate
PG(a-13:0/i-19:0) + CDP-DG(i-21:0/i-14:0) => CL(a-13:0/i-19:0/i-21:0/i-14:0) + Cytidine monophosphate
PG(a-13:0/i-19:0) + CDP-DG(i-21:0/i-15:0) => CL(a-13:0/i-19:0/i-21:0/i-15:0) + Cytidine monophosphate
PG(a-13:0/i-19:0) + CDP-DG(i-21:0/i-16:0) => CL(a-13:0/i-19:0/i-21:0/i-16:0) + Cytidine monophosphate
PG(a-13:0/i-19:0) + CDP-DG(i-21:0/i-17:0) => CL(a-13:0/i-19:0/i-21:0/i-17:0) + Cytidine monophosphate
PG(a-13:0/i-19:0) + CDP-DG(i-21:0/i-18:0) => CL(a-13:0/i-19:0/i-21:0/i-18:0) + Cytidine monophosphate
PG(a-13:0/i-19:0) + CDP-DG(i-21:0/i-19:0) => CL(a-13:0/i-19:0/i-21:0/i-19:0) + Cytidine monophosphate
PG(a-13:0/i-19:0) + CDP-DG(i-21:0/i-20:0) => CL(a-13:0/i-19:0/i-21:0/i-20:0) + Cytidine monophosphate
PG(a-13:0/i-19:0) + CDP-DG(i-21:0/i-21:0) => CL(a-13:0/i-19:0/i-21:0/i-21:0) + Cytidine monophosphate
PG(a-13:0/i-19:0) + CDP-DG(i-21:0/i-22:0) => CL(a-13:0/i-19:0/i-21:0/i-22:0) + Cytidine monophosphate
PG(a-13:0/i-19:0) + CDP-DG(i-21:0/i-24:0) => CL(a-13:0/i-19:0/i-21:0/i-24:0) + Cytidine monophosphate
PG(a-13:0/i-19:0) + CDP-DG(i-22:0/18:2(9Z,11Z)) => CL(a-13:0/i-19:0/i-22:0/18:2(9Z,11Z)) + Cytidine monophosphate
PG(a-13:0/i-19:0) + CDP-DG(i-22:0/a-13:0) => CL(a-13:0/i-19:0/i-22:0/a-13:0) + Cytidine monophosphate
PG(a-13:0/i-19:0) + CDP-DG(i-22:0/a-15:0) => CL(a-13:0/i-19:0/i-22:0/a-15:0) + Cytidine monophosphate
PG(a-13:0/i-19:0) + CDP-DG(i-22:0/a-17:0) => CL(a-13:0/i-19:0/i-22:0/a-17:0) + Cytidine monophosphate
PG(a-13:0/i-19:0) + CDP-DG(i-22:0/a-21:0) => CL(a-13:0/i-19:0/i-22:0/a-21:0) + Cytidine monophosphate
PG(a-13:0/i-19:0) + CDP-DG(i-22:0/a-25:0) => CL(a-13:0/i-19:0/i-22:0/a-25:0) + Cytidine monophosphate
PG(a-13:0/i-19:0) + CDP-DG(i-22:0/i-12:0) => CL(a-13:0/i-19:0/i-22:0/i-12:0) + Cytidine monophosphate
PG(a-13:0/i-19:0) + CDP-DG(i-22:0/i-13:0) => CL(a-13:0/i-19:0/i-22:0/i-13:0) + Cytidine monophosphate
PG(a-13:0/i-19:0) + CDP-DG(i-22:0/i-14:0) => CL(a-13:0/i-19:0/i-22:0/i-14:0) + Cytidine monophosphate
PG(a-13:0/i-19:0) + CDP-DG(i-22:0/i-15:0) => CL(a-13:0/i-19:0/i-22:0/i-15:0) + Cytidine monophosphate
PG(a-13:0/i-19:0) + CDP-DG(i-22:0/i-16:0) => CL(a-13:0/i-19:0/i-22:0/i-16:0) + Cytidine monophosphate
PG(a-13:0/i-19:0) + CDP-DG(i-22:0/i-17:0) => CL(a-13:0/i-19:0/i-22:0/i-17:0) + Cytidine monophosphate
PG(a-13:0/i-19:0) + CDP-DG(i-22:0/i-18:0) => CL(a-13:0/i-19:0/i-22:0/i-18:0) + Cytidine monophosphate
PG(a-13:0/i-19:0) + CDP-DG(i-22:0/i-19:0) => CL(a-13:0/i-19:0/i-22:0/i-19:0) + Cytidine monophosphate
PG(a-13:0/i-19:0) + CDP-DG(i-22:0/i-20:0) => CL(a-13:0/i-19:0/i-22:0/i-20:0) + Cytidine monophosphate
PG(a-13:0/i-19:0) + CDP-DG(i-22:0/i-21:0) => CL(a-13:0/i-19:0/i-22:0/i-21:0) + Cytidine monophosphate
PG(a-13:0/i-19:0) + CDP-DG(i-22:0/i-22:0) => CL(a-13:0/i-19:0/i-22:0/i-22:0) + Cytidine monophosphate
PG(a-13:0/i-19:0) + CDP-DG(i-22:0/i-24:0) => CL(a-13:0/i-19:0/i-22:0/i-24:0) + Cytidine monophosphate
PG(a-13:0/i-19:0) + CDP-DG(i-24:0/18:2(9Z,11Z)) => CL(a-13:0/i-19:0/i-24:0/18:2(9Z,11Z)) + Cytidine monophosphate
PG(a-13:0/i-19:0) + CDP-DG(i-24:0/a-13:0) => CL(a-13:0/i-19:0/i-24:0/a-13:0) + Cytidine monophosphate
PG(a-13:0/i-19:0) + CDP-DG(i-24:0/a-15:0) => CL(a-13:0/i-19:0/i-24:0/a-15:0) + Cytidine monophosphate
PG(a-13:0/i-19:0) + CDP-DG(i-24:0/a-17:0) => CL(a-13:0/i-19:0/i-24:0/a-17:0) + Cytidine monophosphate
PG(a-13:0/i-19:0) + CDP-DG(i-24:0/a-21:0) => CL(a-13:0/i-19:0/i-24:0/a-21:0) + Cytidine monophosphate
PG(a-13:0/i-19:0) + CDP-DG(i-24:0/a-25:0) => CL(a-13:0/i-19:0/i-24:0/a-25:0) + Cytidine monophosphate
PG(a-13:0/i-19:0) + CDP-DG(i-24:0/i-12:0) => CL(a-13:0/i-19:0/i-24:0/i-12:0) + Cytidine monophosphate
PG(a-13:0/i-19:0) + CDP-DG(i-24:0/i-13:0) => CL(a-13:0/i-19:0/i-24:0/i-13:0) + Cytidine monophosphate
PG(a-13:0/i-19:0) + CDP-DG(i-24:0/i-14:0) => CL(a-13:0/i-19:0/i-24:0/i-14:0) + Cytidine monophosphate
PG(a-13:0/i-19:0) + CDP-DG(i-24:0/i-15:0) => CL(a-13:0/i-19:0/i-24:0/i-15:0) + Cytidine monophosphate
PG(a-13:0/i-19:0) + CDP-DG(i-24:0/i-16:0) => CL(a-13:0/i-19:0/i-24:0/i-16:0) + Cytidine monophosphate
PG(a-13:0/i-19:0) + CDP-DG(i-24:0/i-17:0) => CL(a-13:0/i-19:0/i-24:0/i-17:0) + Cytidine monophosphate
PG(a-13:0/i-19:0) + CDP-DG(i-24:0/i-18:0) => CL(a-13:0/i-19:0/i-24:0/i-18:0) + Cytidine monophosphate
PG(a-13:0/i-19:0) + CDP-DG(i-24:0/i-19:0) => CL(a-13:0/i-19:0/i-24:0/i-19:0) + Cytidine monophosphate
PG(a-13:0/i-19:0) + CDP-DG(i-24:0/i-20:0) => CL(a-13:0/i-19:0/i-24:0/i-20:0) + Cytidine monophosphate
PG(a-13:0/i-19:0) + CDP-DG(i-24:0/i-21:0) => CL(a-13:0/i-19:0/i-24:0/i-21:0) + Cytidine monophosphate
PG(a-13:0/i-19:0) + CDP-DG(i-24:0/i-22:0) => CL(a-13:0/i-19:0/i-24:0/i-22:0) + Cytidine monophosphate
PG(a-13:0/i-19:0) + CDP-DG(i-24:0/i-24:0) => CL(a-13:0/i-19:0/i-24:0/i-24:0) + Cytidine monophosphate
PG(a-13:0/i-20:0) + CDP-DG(18:2(9Z,11Z)/18:2(9Z,11Z)) => CL(a-13:0/i-20:0/18:2(9Z,11Z)/18:2(9Z,11Z)) + Cytidine monophosphate
PG(a-13:0/i-20:0) + CDP-DG(18:2(9Z,11Z)/a-13:0) => CL(a-13:0/i-20:0/18:2(9Z,11Z)/a-13:0) + Cytidine monophosphate
PG(a-13:0/i-20:0) + CDP-DG(18:2(9Z,11Z)/a-15:0) => CL(a-13:0/i-20:0/18:2(9Z,11Z)/a-15:0) + Cytidine monophosphate
PG(a-13:0/i-20:0) + CDP-DG(18:2(9Z,11Z)/a-17:0) => CL(a-13:0/i-20:0/18:2(9Z,11Z)/a-17:0) + Cytidine monophosphate
PG(a-13:0/i-20:0) + CDP-DG(18:2(9Z,11Z)/a-21:0) => CL(a-13:0/i-20:0/18:2(9Z,11Z)/a-21:0) + Cytidine monophosphate
PG(a-13:0/i-20:0) + CDP-DG(18:2(9Z,11Z)/a-25:0) => CL(a-13:0/i-20:0/18:2(9Z,11Z)/a-25:0) + Cytidine monophosphate
PG(a-13:0/i-20:0) + CDP-DG(18:2(9Z,11Z)/i-12:0) => CL(a-13:0/i-20:0/18:2(9Z,11Z)/i-12:0) + Cytidine monophosphate
PG(a-13:0/i-20:0) + CDP-DG(18:2(9Z,11Z)/i-13:0) => CL(a-13:0/i-20:0/18:2(9Z,11Z)/i-13:0) + Cytidine monophosphate
PG(a-13:0/i-20:0) + CDP-DG(18:2(9Z,11Z)/i-14:0) => CL(a-13:0/i-20:0/18:2(9Z,11Z)/i-14:0) + Cytidine monophosphate
PG(a-13:0/i-20:0) + CDP-DG(18:2(9Z,11Z)/i-15:0) => CL(a-13:0/i-20:0/18:2(9Z,11Z)/i-15:0) + Cytidine monophosphate
PG(a-13:0/i-20:0) + CDP-DG(18:2(9Z,11Z)/i-16:0) => CL(a-13:0/i-20:0/18:2(9Z,11Z)/i-16:0) + Cytidine monophosphate
PG(a-13:0/i-20:0) + CDP-DG(18:2(9Z,11Z)/i-17:0) => CL(a-13:0/i-20:0/18:2(9Z,11Z)/i-17:0) + Cytidine monophosphate
PG(a-13:0/i-20:0) + CDP-DG(18:2(9Z,11Z)/i-18:0) => CL(a-13:0/i-20:0/18:2(9Z,11Z)/i-18:0) + Cytidine monophosphate
PG(a-13:0/i-20:0) + CDP-DG(18:2(9Z,11Z)/i-19:0) => CL(a-13:0/i-20:0/18:2(9Z,11Z)/i-19:0) + Cytidine monophosphate
PG(a-13:0/i-20:0) + CDP-DG(18:2(9Z,11Z)/i-20:0) => CL(a-13:0/i-20:0/18:2(9Z,11Z)/i-20:0) + Cytidine monophosphate
PG(a-13:0/i-20:0) + CDP-DG(18:2(9Z,11Z)/i-21:0) => CL(a-13:0/i-20:0/18:2(9Z,11Z)/i-21:0) + Cytidine monophosphate
PG(a-13:0/i-20:0) + CDP-DG(18:2(9Z,11Z)/i-22:0) => CL(a-13:0/i-20:0/18:2(9Z,11Z)/i-22:0) + Cytidine monophosphate
PG(a-13:0/i-20:0) + CDP-DG(18:2(9Z,11Z)/i-24:0) => CL(a-13:0/i-20:0/18:2(9Z,11Z)/i-24:0) + Cytidine monophosphate
PG(a-13:0/i-20:0) + CDP-DG(a-13:0/18:2(9Z,11Z)) => CL(a-13:0/i-20:0/a-13:0/18:2(9Z,11Z)) + Cytidine monophosphate
PG(a-13:0/i-20:0) + CDP-DG(a-13:0/a-13:0) => CL(a-13:0/i-20:0/a-13:0/a-13:0) + Cytidine monophosphate
PG(a-13:0/i-20:0) + CDP-DG(a-13:0/a-15:0) => CL(a-13:0/i-20:0/a-13:0/a-15:0) + Cytidine monophosphate
PG(a-13:0/i-20:0) + CDP-DG(a-13:0/a-17:0) => CL(a-13:0/i-20:0/a-13:0/a-17:0) + Cytidine monophosphate
PG(a-13:0/i-20:0) + CDP-DG(a-13:0/a-21:0) => CL(a-13:0/i-20:0/a-13:0/a-21:0) + Cytidine monophosphate
PG(a-13:0/i-20:0) + CDP-DG(a-13:0/a-25:0) => CL(a-13:0/i-20:0/a-13:0/a-25:0) + Cytidine monophosphate
PG(a-13:0/i-20:0) + CDP-DG(a-13:0/i-12:0) => CL(a-13:0/i-20:0/a-13:0/i-12:0) + Cytidine monophosphate
PG(a-13:0/i-20:0) + CDP-DG(a-13:0/i-13:0) => CL(a-13:0/i-20:0/a-13:0/i-13:0) + Cytidine monophosphate
PG(a-13:0/i-20:0) + CDP-DG(a-13:0/i-14:0) => CL(a-13:0/i-20:0/a-13:0/i-14:0) + Cytidine monophosphate
PG(a-13:0/i-20:0) + CDP-DG(a-13:0/i-15:0) => CL(a-13:0/i-20:0/a-13:0/i-15:0) + Cytidine monophosphate
PG(a-13:0/i-20:0) + CDP-DG(a-13:0/i-16:0) => CL(a-13:0/i-20:0/a-13:0/i-16:0) + Cytidine monophosphate
PG(a-13:0/i-20:0) + CDP-DG(a-13:0/i-17:0) => CL(a-13:0/i-20:0/a-13:0/i-17:0) + Cytidine monophosphate
PG(a-13:0/i-20:0) + CDP-DG(a-13:0/i-18:0) => CL(a-13:0/i-20:0/a-13:0/i-18:0) + Cytidine monophosphate
PG(a-13:0/i-20:0) + CDP-DG(a-13:0/i-19:0) => CL(a-13:0/i-20:0/a-13:0/i-19:0) + Cytidine monophosphate
PG(a-13:0/i-20:0) + CDP-DG(a-13:0/i-20:0) => CL(a-13:0/i-20:0/a-13:0/i-20:0) + Cytidine monophosphate
PG(a-13:0/i-20:0) + CDP-DG(a-13:0/i-21:0) => CL(a-13:0/i-20:0/a-13:0/i-21:0) + Cytidine monophosphate
PG(a-13:0/i-20:0) + CDP-DG(a-13:0/i-22:0) => CL(a-13:0/i-20:0/a-13:0/i-22:0) + Cytidine monophosphate
PG(a-13:0/i-20:0) + CDP-DG(a-13:0/i-24:0) => CL(a-13:0/i-20:0/a-13:0/i-24:0) + Cytidine monophosphate
PG(a-13:0/i-20:0) + CDP-DG(a-15:0/18:2(9Z,11Z)) => CL(a-13:0/i-20:0/a-15:0/18:2(9Z,11Z)) + Cytidine monophosphate
PG(a-13:0/i-20:0) + CDP-DG(a-15:0/a-13:0) => CL(a-13:0/i-20:0/a-15:0/a-13:0) + Cytidine monophosphate
PG(a-13:0/i-20:0) + CDP-DG(a-15:0/a-15:0) => CL(a-13:0/i-20:0/a-15:0/a-15:0) + Cytidine monophosphate
PG(a-13:0/i-20:0) + CDP-DG(a-15:0/a-17:0) => CL(a-13:0/i-20:0/a-15:0/a-17:0) + Cytidine monophosphate
PG(a-13:0/i-20:0) + CDP-DG(a-15:0/a-21:0) => CL(a-13:0/i-20:0/a-15:0/a-21:0) + Cytidine monophosphate
PG(a-13:0/i-20:0) + CDP-DG(a-15:0/a-25:0) => CL(a-13:0/i-20:0/a-15:0/a-25:0) + Cytidine monophosphate
PG(a-13:0/i-20:0) + CDP-DG(a-15:0/i-12:0) => CL(a-13:0/i-20:0/a-15:0/i-12:0) + Cytidine monophosphate
PG(a-13:0/i-20:0) + CDP-DG(a-15:0/i-13:0) => CL(a-13:0/i-20:0/a-15:0/i-13:0) + Cytidine monophosphate
PG(a-13:0/i-20:0) + CDP-DG(a-15:0/i-14:0) => CL(a-13:0/i-20:0/a-15:0/i-14:0) + Cytidine monophosphate
PG(a-13:0/i-20:0) + CDP-DG(a-15:0/i-15:0) => CL(a-13:0/i-20:0/a-15:0/i-15:0) + Cytidine monophosphate
PG(a-13:0/i-20:0) + CDP-DG(a-15:0/i-16:0) => CL(a-13:0/i-20:0/a-15:0/i-16:0) + Cytidine monophosphate
PG(a-13:0/i-20:0) + CDP-DG(a-15:0/i-17:0) => CL(a-13:0/i-20:0/a-15:0/i-17:0) + Cytidine monophosphate
PG(a-13:0/i-20:0) + CDP-DG(a-15:0/i-18:0) => CL(a-13:0/i-20:0/a-15:0/i-18:0) + Cytidine monophosphate
PG(a-13:0/i-20:0) + CDP-DG(a-15:0/i-19:0) => CL(a-13:0/i-20:0/a-15:0/i-19:0) + Cytidine monophosphate
PG(a-13:0/i-20:0) + CDP-DG(a-15:0/i-20:0) => CL(a-13:0/i-20:0/a-15:0/i-20:0) + Cytidine monophosphate
PG(a-13:0/i-20:0) + CDP-DG(a-15:0/i-21:0) => CL(a-13:0/i-20:0/a-15:0/i-21:0) + Cytidine monophosphate
PG(a-13:0/i-20:0) + CDP-DG(a-15:0/i-22:0) => CL(a-13:0/i-20:0/a-15:0/i-22:0) + Cytidine monophosphate
PG(a-13:0/i-20:0) + CDP-DG(a-15:0/i-24:0) => CL(a-13:0/i-20:0/a-15:0/i-24:0) + Cytidine monophosphate
PG(a-13:0/i-20:0) + CDP-DG(a-17:0/18:2(9Z,11Z)) => CL(a-13:0/i-20:0/a-17:0/18:2(9Z,11Z)) + Cytidine monophosphate
PG(a-13:0/i-20:0) + CDP-DG(a-17:0/a-13:0) => CL(a-13:0/i-20:0/a-17:0/a-13:0) + Cytidine monophosphate
PG(a-13:0/i-20:0) + CDP-DG(a-17:0/a-15:0) => CL(a-13:0/i-20:0/a-17:0/a-15:0) + Cytidine monophosphate
PG(a-13:0/i-20:0) + CDP-DG(a-17:0/a-17:0) => CL(a-13:0/i-20:0/a-17:0/a-17:0) + Cytidine monophosphate
PG(a-13:0/i-20:0) + CDP-DG(a-17:0/a-21:0) => CL(a-13:0/i-20:0/a-17:0/a-21:0) + Cytidine monophosphate
PG(a-13:0/i-20:0) + CDP-DG(a-17:0/a-25:0) => CL(a-13:0/i-20:0/a-17:0/a-25:0) + Cytidine monophosphate
PG(a-13:0/i-20:0) + CDP-DG(a-17:0/i-12:0) => CL(a-13:0/i-20:0/a-17:0/i-12:0) + Cytidine monophosphate
PG(a-13:0/i-20:0) + CDP-DG(a-17:0/i-13:0) => CL(a-13:0/i-20:0/a-17:0/i-13:0) + Cytidine monophosphate
PG(a-13:0/i-20:0) + CDP-DG(a-17:0/i-14:0) => CL(a-13:0/i-20:0/a-17:0/i-14:0) + Cytidine monophosphate
PG(a-13:0/i-20:0) + CDP-DG(a-17:0/i-15:0) => CL(a-13:0/i-20:0/a-17:0/i-15:0) + Cytidine monophosphate
PG(a-13:0/i-20:0) + CDP-DG(a-17:0/i-16:0) => CL(a-13:0/i-20:0/a-17:0/i-16:0) + Cytidine monophosphate
PG(a-13:0/i-20:0) + CDP-DG(a-17:0/i-17:0) => CL(a-13:0/i-20:0/a-17:0/i-17:0) + Cytidine monophosphate
PG(a-13:0/i-20:0) + CDP-DG(a-17:0/i-18:0) => CL(a-13:0/i-20:0/a-17:0/i-18:0) + Cytidine monophosphate
PG(a-13:0/i-20:0) + CDP-DG(a-17:0/i-19:0) => CL(a-13:0/i-20:0/a-17:0/i-19:0) + Cytidine monophosphate
PG(a-13:0/i-20:0) + CDP-DG(a-17:0/i-20:0) => CL(a-13:0/i-20:0/a-17:0/i-20:0) + Cytidine monophosphate
PG(a-13:0/i-20:0) + CDP-DG(a-17:0/i-21:0) => CL(a-13:0/i-20:0/a-17:0/i-21:0) + Cytidine monophosphate
PG(a-13:0/i-20:0) + CDP-DG(a-17:0/i-22:0) => CL(a-13:0/i-20:0/a-17:0/i-22:0) + Cytidine monophosphate
PG(a-13:0/i-20:0) + CDP-DG(a-17:0/i-24:0) => CL(a-13:0/i-20:0/a-17:0/i-24:0) + Cytidine monophosphate
PG(a-13:0/i-20:0) + CDP-DG(a-21:0/18:2(9Z,11Z)) => CL(a-13:0/i-20:0/a-21:0/18:2(9Z,11Z)) + Cytidine monophosphate